KBase model GCF_000007985.2: Cofactor and Prosthetic Group Biosynthesis
Organism: Geobacter sulfurreducens PCA
5 reactions and 10 genes.
The model file names no subsystems; reactions are grouped by the subsystem or pathway that their identifiers have in BiGG, VMH, KEGG or MetaCyc, so a group may be only a fragment of its pathway.

reaction | equation | compartment | EC | gene rule | PMID
rxn08180_c0: Biotin synthase | S-Adenosyl-L-methionine + S + Dethiobiotin => L-Methionine + H+ + BIOT + 5'-Deoxyadenosine | cytosol | 2.8.1.6 | GSU1584 | -
rxn05293_c0: 2C-methyl-D-erythritol 2,4 cyclodiphosphate dehydratase | NADH + H+ + 2-C-methyl-D-erythritol2-4-cyclodiphosphate => H2O + NAD + 1-Hydroxy-2-methyl-2-butenyl 4-diphosphate | cytosol | - | GSU1459 | -
rxn09310_c0: thiazole phosphate synthesis | ATP + L-Tyrosine + L-Cysteine + 1-deoxy-D-xylulose5-phosphate => H2O + CO2 + PPi + AMP + L-Alanine + 2 H+ + 4-Methyl-5--2-phosphoethyl-thiazole + 4-Hydroxy-benzylalcohol | cytosol | - | GSU0654 and GSU0907 and GSU1868 and GSU0589 and GSU0588 and GSU2570 and GSU1350 | -
rxn04046_c0: Cobalt-precorrin-2 C(20)-methyltransferase | S-Adenosyl-L-methionine + 2 H+ + Cobalt-precorrin 2 <=> S-Adenosyl-homocysteine + Cobalt-precorrin 3 | cytosol | 2.1.1.151 | GSU2995 | -
rxn10094_c0: S-adenosylmethione:2-demethylmenaquinone methyltransferase | S-Adenosyl-L-methionine + 2-Demethylmenaquinone 8 => S-Adenosyl-homocysteine + H+ + Menaquinone 8 | cytosol | - | - | -

Genes: GSU1584, GSU1459, GSU0654, GSU0907, GSU1868, GSU0589, GSU0588, GSU2570, GSU1350, GSU2995